beta-Lactam resistance - Corynebacterium pseudotuberculosis FRC41
KEGG pathway cpu01501
Organism: Corynebacterium pseudotuberculosis FRC41 (Prokaryotes > Bacteria > Actinomycetota > Corynebacterium)
The steps and any description are KEGG's general ones. This genome's genes are matched to them by orthology.
Class: Human Diseases > Drug resistance: antimicrobial

Interactions and regulation (reference wiring, genes placed by orthology)
- beta-Lactam antibiotics inhibits CPFRC_07055 [ftsI].
- beta-Lactam antibiotics indirectly activates CPFRC_03815 [oppA] group (CPFRC_03815 [oppA], CPFRC_03820 [oppB], CPFRC_03825 [oppC], CPFRC_03830 [oppF]).
- CPFRC_03815 [oppA] group indirectly activates CPFRC_09790 [nagZ].

Genes
- CPFRC_09790: glycoside hydrolase family 3 protein [K01207; EC 3.2.1.52]
- CPFRC_03815: ABC transporter substrate-binding protein [K15580]
- CPFRC_03820: ABC transporter permease subunit [K15581]
- CPFRC_03825: ABC transporter permease subunit [K15582]
- CPFRC_03830: dipeptide ABC transporter ATP-binding protein [K10823]
- CPFRC_07055: penicillin-binding protein 2 [K03587; EC 3.4.16.4]
